autoinducer CAI-1 biosynthesis in an organism or community that the file does not name
Subsystem of metaCycRxns (SysBioChalmers/RAVEN), a genome-scale metabolic model of an organism or community that the file does not name. It holds 3 reactions.

- Decanoyl-CoA + S-Adenosyl-L-methionine => 5-Methylthioadenosine + CO2 + CoA + 3-aminotridec-2-en-4-one. RXN-16241, no gene assigned.
- 3-aminotridec-2-en-4-one + H2O => NH3 + DK-CAI-1. RXN-16240, no gene assigned.
- DK-CAI-1 + NADPH + H+ => CAI-1 + NADP. RXN-16242, no gene assigned.